Cardiolipin Biosynthesis CL(14:1(9Z)/14:1(11Z)/15:0/27:0) (SMP0009528, PW010386)

Organism: Saccharomyces cerevisiae
Category: Metabolite Pathway / Metabolic

Description
The biosynthesis of cardiolipin (CL) begins in the endoplasmic reticulum. Glycerone phosphate interacts with an NADPH resulting in the release of NADP and glycerol 3-phosphate. Glycerol 3-phosphate reacts with glycerol-3-phosphate O-acyltransferase resulting in the release of 1-acyl-sn-glycerol 3-phosphate (lysophosphatidic acid or LysoPA). The resulting compound reacts with an acyl-CoA via lysophosphatidate acyltransferase, resulting in the release of a phosphatidic acid (PA or 1,2-diacyl-sn-glycerol 3-phosphate). Phosphatidic acid is transported to the mitochondrial outer membrane. Once in, it gets transported into the mitochondrial inner membrane. The phosphatidic acid reacts with cytidine triphosphate through a phosphatidate cytidyltransferase resulting in the release of a CDP-diacylglycerol (CDP-DG). The resulting compound reacts with a glycerol 3-phosphate through a CDP-diacylglycerol-glycerol-3-phosphate 3-phosphatidyltransferase resulting in the release of cytidine monophosphate and phosphatidylglycerophosphate (PGP). PGP reacts with phosphatidylglycerophosphatase GEP4 resulting in the release of phosphatidylglycerol (PG). PG reacts with a CDP-DG through a cardiolipin synthase resulting in the release of CL and cytidine monophosphate. Cardiolipin remodelling begins with the removal of an acyl chain to form 1-monolysocardiolipin (1-MLCL) via the lipase Cld1p. This is followed by the enzyme Taz1p transferring an acyl chain from a phospholipid (e.g. phosphatidylcholine) to reform cardiolipin.

Proteins
Glycerol-3-phosphate O-acyltransferase 2 (GPT2, P36148); Glycerol-3-phosphate O-acyltransferase 1 (SCT1, P32784); acyl-CoA:lyso-phospholipid acyltransferase (ALE1, Q08548); Probable 1-acyl-sn-glycerol-3-phosphate acyltransferase (SLC1, P33333); Lipase 4 (TGL4, P36165); Lysophosphatidic acid:oleoyl-CoA acyltransferase 1 (LOA1, Q06508); Lipase 5 (TGL5, Q12043); CDP-diacylglycerol--glycerol-3-phosphate 3-phosphatidyltransferase (PGS1, P25578); Phosphatidate cytidylyltransferase, mitochondrial (TAM41, P53230); Phosphatidylglycerophosphatase GEP4, mitochondrial (GEP4, P38812); Protein UPS1, mitochondrial (UPS1, Q05776); Mitochondrial distribution and morphology protein 34 (MDM34, P53083); Phosphatidate cytidylyltransferase (CDS1, P38221); Mitochondrial distribution and morphology protein 35 (MDM35, O60200); Maintenance of mitochondrial morphology protein 1 (MMM1, P41800); Mitochondrial distribution and morphology protein 10 (MDM10, P18409); Mitochondrial distribution and morphology protein 12 (MDM12, Q92328); Cardiolipin synthase (CMP-forming) (CRD1, Q07560); lipase Cldp1 (CENPK1137D_3078, N1P9W4); transacylase Taz1p (CENPK1137D_1833, N1NWI7)

Metabolites
(2E)-Hexadecenoyl-CoA; 1-MLCL(0:0/16:0/16:0/16:0); 1-palmitoylglycerol 3-phosphate; 2-MLCL(16:0/16:0/16:0/0:0); CDP-DG(14:1(9Z)/14:1(11Z)); CDP-DG(15:0/27:0); CL(14:1(9Z)/14:1(11Z)/15:0/27:0); Coenzyme A; Cytidine monophosphate; Cytidine triphosphate; Glycerol 3-phosphate; Glycerone phosphate; Hydrogen Ion; NADP; NADPH; PA(14:1(9Z)/14:1(11Z)); PG(16:0/16:0); PGP(16:0/16:0); Palmityl-CoA; Phosphate; Pyrophosphate; Water

Steps
1. Hydrogen Ion + Glycerone phosphate + NADPH => NADP + Glycerol 3-phosphate
2. (2E)-Hexadecenoyl-CoA + Glycerol 3-phosphate => Coenzyme A + 1-palmitoylglycerol 3-phosphate; catalyst: Glycerol-3-phosphate O-acyltransferase (GPT2, SCT1)
3. Palmityl-CoA + 1-palmitoylglycerol 3-phosphate => Coenzyme A + PA(14:1(9Z)/14:1(11Z)); catalyst: oleoyl-CoA: lysophosphatidate acyltransferase (LOA1, ALE1, TGL4, SLC1, TGL5)
4. Transport: PA(14:1(9Z)/14:1(11Z)) [Endoplasmic Reticulum] => PA(14:1(9Z)/14:1(11Z)) [Mitochondrial Outer Membrane]; transporter: ERMES COMPLEX (MMM1, MDM12, MDM10, MDM34)
5. Transport: PA(14:1(9Z)/14:1(11Z)) [Mitochondrial Outer Membrane] => PA(14:1(9Z)/14:1(11Z)) [Inner Membrane]; transporter: Ups1/Mdm35p heterodimer (UPS1, MDM35)
6. Cytidine triphosphate + Hydrogen Ion + PA(14:1(9Z)/14:1(11Z)) => CDP-DG(14:1(9Z)/14:1(11Z)) + Pyrophosphate; catalyst: Phosphatidate cytidylyltransferase (CDS1, TAM41); EC 2.7.7.41
7. CDP-DG(14:1(9Z)/14:1(11Z)) + Glycerol 3-phosphate => Cytidine monophosphate + PGP(16:0/16:0) + Hydrogen Ion; catalyst: CDP-diacylglycerol--glycerol-3-phosphate 3-phosphatidyltransferase (PGS1); EC 2.7.8.5
8. Water + PGP(16:0/16:0) => PG(16:0/16:0) + Phosphate; catalyst: Phosphatidylglycerophosphatase GEP4, mitochondrial (GEP4); EC 3.1.3.27
9. CDP-DG(15:0/27:0) + PG(16:0/16:0) => Cytidine monophosphate + CL(14:1(9Z)/14:1(11Z)/15:0/27:0) + Hydrogen Ion; catalyst: Cardiolipin synthase (CMP-forming) (CRD1); EC 2.7.8.41
10. CL(14:1(9Z)/14:1(11Z)/15:0/27:0) => CL(14:1(9Z)/14:1(11Z)/15:0/27:0) (the change is not specified)
11. CL(14:1(9Z)/14:1(11Z)/15:0/27:0) => 1-MLCL(0:0/16:0/16:0/16:0); catalyst: lipase Cldp1 (CENPK1137D_3078)
12. 1-MLCL(0:0/16:0/16:0/16:0) => 2-MLCL(16:0/16:0/16:0/0:0)
13. 2-MLCL(16:0/16:0/16:0/0:0) => 2-MLCL(16:0/16:0/16:0/0:0) (the change is not specified)
14. 2-MLCL(16:0/16:0/16:0/0:0) => CL(14:1(9Z)/14:1(11Z)/15:0/27:0); catalyst: transacylase Taz1p (CENPK1137D_1833)

References
PMID 8196651, PMID 7961476, PMID 15210723, PMID 7476212, PMID 8789261, PMID 9169874, PMID 11544256, PMID 8196765, PMID 24374639, PMID 7608137, PMID 1332308, PMID 8972579, PMID 8203164